2702.483 (emmamglass/bacterialvaginosis_interactions): Nitrogen metabolism
Organism: Gardnerella vaginalis
3 reactions and 6 genes.
The model file names no subsystems; reactions are grouped by the subsystem or pathway that their identifiers have in BiGG, VMH, KEGG or MetaCyc, so a group may be only a fragment of its pathway.
The model names genes by KEGG entries, such as cyp:PCC8801_1785. These are probably homologs, not this organism's own genes.

- 16 H2O + 16 ATP + N2 + 8 Reducedferredoxin <-> 16 ADP + 16 Phosphate + 2 NH3 + 6 H+ + 8 Oxidizedferredoxin + H2 in the cytosol. reduced ferredoxin:dinitrogen oxidoreductase (ATP-hydrolysing) (EC 1.18.6.1), encoded by cyp:PCC8801_1785 or mmob:F6R98_04795.
- Carbamate + ATP <-> ADP + Carbamoylphosphate in the cytosol. ATP:carbamate phosphotransferase (EC 2.7.2.2), encoded by gvg:HMPREF0421_20758 or gvh:HMPREF9231_0807 or haxi:HAALTHF_04080n.
- Nitrite + 3 NADH + 4 H+ -> NH4OH + H2O + 3 NAD in the cytosol. ammonium-hydroxide:NADP+ oxidoreductase (EC 1.7.1.4), encoded by mah:MEALZ_2286.

Genes: cyp:PCC8801_1785, mmob:F6R98_04795, gvg:HMPREF0421_20758, gvh:HMPREF9231_0807, haxi:HAALTHF_04080n, mah:MEALZ_2286